ectocyc_23_juillet_correct_with_REVERSE (sthiele/pyasp): diacylglycerol and triacylglycerol biosynthesis
Organism: an organism or community that the file does not name
3 reactions.
The model file names no subsystems; reactions are grouped by the subsystem or pathway that their identifiers have in BiGG, VMH, KEGG or MetaCyc, so a group may be only a fragment of its pathway.

1. 3-sn-phosphatidate phosphohydrolase (PHOSPHATIDATE-PHOSPHATASE-RXN)
   a 1,2-diacyl-sn-glycerol-3-phosphate: + H2O: H2O => a 1,2-diacylglycerol: + phosphate: HO4P  (CCO-CYTOSOL)

2. RXN-12383
   2 a 1,2-diacylglycerol: <=> a triacylglycerol: + a 2-monoacylglycerol:  (CCO-CYTOSOL)

3. 1,2-diacylglycerol acyltransferase (DIACYLGLYCEROL-O-ACYLTRANSFERASE-RXN)
   an acyl-CoA: + a 1,2-diacylglycerol: => a triacylglycerol: + coenzyme A: C21H32N7O16P3S  (CCO-CYTOSOL)